A KEGG organism pathway
Organism: Helicobacter pylori Sat464 (Prokaryotes > Bacteria > Campylobacterota > Helicobacter)
Projected from a reference pathway through KEGG orthologs, so not all of it need apply to this organism.

## Reaction sequence 1
1) Phosphoenolpyruvate + D-Erythrose 4-phosphate => 2-Dehydro-3-deoxy-D-arabino-heptonate 7-phosphate. Phosphoenolpyruvate + D-Erythrose 4-phosphate + H2O <=> 2-Dehydro-3-deoxy-D-arabino-heptonate 7-phosphate + Orthophosphate (R01826, EC 2.5.1.54). Catalysed by 3-deoxy-7-phosphoheptulonate synthase: HPSAT_00635.
2) 2-Dehydro-3-deoxy-D-arabino-heptonate 7-phosphate => 3-Dehydroquinate. 2-Dehydro-3-deoxy-D-arabino-heptonate 7-phosphate <=> 3-Dehydroquinate + Orthophosphate (R03083, EC 4.2.3.4). Catalysed by 3-dehydroquinate synthase: aroB (HPSAT_01415).
3) 3-Dehydroquinate <=> 3-Dehydroshikimate. 3-Dehydroquinate <=> 3-Dehydroshikimate + H2O (R03084, EC 4.2.1.10). Catalysed by 3-dehydroquinate dehydratase II: HPSAT_02050.
4) 3-Dehydroshikimate <=> Shikimate. Shikimate + NADP+ <=> 3-Dehydroshikimate + NADPH + H+ (R02413, EC 1.1.1.25). Catalysed by shikimate dehydrogenase: aroE (HPSAT_06025).
5) Shikimate => Shikimate 3-phosphate. ATP + Shikimate <=> ADP + Shikimate 3-phosphate (R02412, EC 2.7.1.71). Catalysed by shikimate kinase: aroK (HPSAT_00755).
6) Shikimate 3-phosphate <=> 5-O-(1-Carboxyvinyl)-3-phosphoshikimate. Phosphoenolpyruvate + Shikimate 3-phosphate <=> Orthophosphate + 5-O-(1-Carboxyvinyl)-3-phosphoshikimate (R03460, EC 2.5.1.19). Catalysed by 3-phosphoshikimate 1-carboxyvinyltransferase: HPSAT_05010.
7) 5-O-(1-Carboxyvinyl)-3-phosphoshikimate => Chorismate. 5-O-(1-Carboxyvinyl)-3-phosphoshikimate <=> Chorismate + Orthophosphate (R01714, EC 4.2.3.5). Catalysed by chorismate synthase: HPSAT_03465.

## Reaction sequence 2
1) Chorismate => Anthranilate. Chorismate + Ammonia <=> Anthranilate + Pyruvate + H2O (R00985, EC 4.1.3.27). Catalysed by anthranilate synthase component I: HPSAT_06200; anthranilate synthase component II: HPSAT_06195. Alternatively: Chorismate + L-Glutamine <=> Anthranilate + Pyruvate + L-Glutamate (R00986, EC 4.1.3.27). Catalysed by anthranilate synthase component I: HPSAT_06200; anthranilate synthase component II: HPSAT_06195.
2) Anthranilate <=> N-(5-Phospho-D-ribosyl)anthranilate. N-(5-Phospho-D-ribosyl)anthranilate + Diphosphate <=> Anthranilate + 5-Phospho-alpha-D-ribose 1-diphosphate (R01073, EC 2.4.2.18). Catalysed by anthranilate phosphoribosyltransferase: trpD (HPSAT_06190).
3) N-(5-Phospho-D-ribosyl)anthranilate <=> 1-(2-Carboxyphenylamino)-1-deoxy-D-ribulose 5-phosphate (R03509, EC 5.3.1.24). Catalysed by indole-3-glycerol phosphate synthase / phosphoribosylanthranilate isomerase: HPSAT_06185.
4) 1-(2-Carboxyphenylamino)-1-deoxy-D-ribulose 5-phosphate <=> Indoleglycerol phosphate. 1-(2-Carboxyphenylamino)-1-deoxy-D-ribulose 5-phosphate <=> Indoleglycerol phosphate + CO2 + H2O (R03508, EC 4.1.1.48). Catalysed by indole-3-glycerol phosphate synthase: HPSAT_01380; indole-3-glycerol phosphate synthase / phosphoribosylanthranilate isomerase: HPSAT_06185.
5) Indoleglycerol phosphate <=> L-Tryptophan. L-Serine + Indoleglycerol phosphate <=> L-Tryptophan + D-Glyceraldehyde 3-phosphate + H2O (R02722, EC 4.2.1.20). Catalysed by tryptophan synthase alpha chain: trpA (HPSAT_06175); tryptophan synthase beta chain: HPSAT_06180.

## Reaction sequence 3
1) Chorismate <=> Prephenate (R01715, EC 5.4.99.5). Catalysed by chorismate mutase: HPSAT_01455.
2) Prephenate <=> 3-(4-Hydroxyphenyl)pyruvate. Prephenate + NAD+ <=> 3-(4-Hydroxyphenyl)pyruvate + CO2 + NADH + H+ (R01728, EC 1.3.1.12). Catalysed by prephenate dehydrogenase: HPSAT_06695.
3) 3-(4-Hydroxyphenyl)pyruvate <=> L-Tyrosine. L-Tyrosine + 2-Oxoglutarate <=> 3-(4-Hydroxyphenyl)pyruvate + L-Glutamate (R00734, EC 2.6.1.1). Catalysed by aspartate aminotransferase: HPSAT_03430.

## Further reactions
Phenylpyruvate <=> L-Phenylalanine. L-Phenylalanine + 2-Oxoglutarate <=> Phenylpyruvate + L-Glutamate (R00694, EC 2.6.1.1). Catalysed by aspartate aminotransferase: HPSAT_03430.
Indoleglycerol phosphate <=> Indole. Indoleglycerol phosphate <=> Indole + D-Glyceraldehyde 3-phosphate (R02340, EC 4.2.1.20). Catalysed by tryptophan synthase alpha chain: trpA; tryptophan synthase beta chain: HPSAT_06180.
Indole => L-Tryptophan. L-Serine + Indole <=> L-Tryptophan + H2O (R00674, EC 4.2.1.20). Catalysed by tryptophan synthase alpha chain: trpA; tryptophan synthase beta chain: HPSAT_06180.

Name of this pathway: Phenylalanine, tyrosine and tryptophan biosynthesis - Helicobacter pylori Sat464
KEGG pathway hpt00400
Class: Metabolism > Amino acid metabolism

## Modules complete in this genome
Shikimate pathway, phosphoenolpyruvate + erythrose-4P => chorismate (M00022)
Tryptophan biosynthesis, chorismate => tryptophan (M00023)
